biotin biosynthesis I in Clostridium sp. KLE 1755
Subsystem of 1226325.0 (lanl/friendlyNets), a genome-scale metabolic model of Clostridium sp. KLE 1755. It holds 10 reactions and 5 genes.
The model file names no subsystems; reactions are grouped by the subsystem or pathway that their identifiers have in BiGG, VMH, KEGG or MetaCyc, so a group may be only a fragment of its pathway.

1. biotin synthase, EC 2.8.1.6
   Dethiobiotin + 2 S-Adenosyl-L-methionine + L-Cysteine -> L-Alanine + 2 L-Methionine + BIOT + 2 5'-Deoxyadenosine  (cytosol)
   Genes: WP_268062740.1

2. rxn41452_c0, EC 2.1.1.197
   S-Adenosyl-L-methionine + Malonyl-acyl-carrierprotein- -> S-Adenosyl-homocysteine + Malonyl-acp-methyl-ester  (cytosol)

3. 3-oxo-glutaryl-[acp] methyl ester synthase
   Malonyl-acp-methyl-ester + Malonyl-acyl-carrierprotein- <-> CO2 + ACP + 3-Ketoglutaryl-ACP-methyl-ester  (cytosol)
   Genes: WP_268060559.1

4. 3-oxo-glutaryl-[acp] methyl ester reductase, EC 1.1.1.100
   3-Ketoglutaryl-ACP-methyl-ester + NADPH + H+ <-> 3-Hydroxyglutaryl-ACP-methyl-ester + NADP  (cytosol)
   Genes: WP_268060560.1

5. RXN-11477, EC 4.2.1.59
   3-Hydroxyglutaryl-ACP-methyl-ester -> Enoylglutaryl-ACP-methyl-esters + H2O  (cytosol)
   Genes: WP_268060557.1

6. RXN-11478, EC 1.3.1.10
   NADPH + H+ + Enoylglutaryl-ACP-methyl-esters -> Glutaryl-ACP-methyl-esters + NADP  (cytosol)

7. RXN-11479, EC 2.3.1.41
   Malonyl-acyl-carrierprotein- + Glutaryl-ACP-methyl-esters -> CO2 + ACP + 3-Ketopimeloyl-ACP-methyl-esters  (cytosol)

8. 3-oxo-pimeloyl-[acp] methyl ester reductase, EC 1.1.1.100
   3-Ketopimeloyl-ACP-methyl-esters + NADPH + H+ <-> NADP + 3-hydroxypimeloyl-ACP-methyl-esters  (cytosol)
   Genes: WP_268060968.1 or WP_268060560.1

9. RXN-11481, EC 4.2.1.59
   3-hydroxypimeloyl-ACP-methyl-esters -> Enoylpimeloyl-ACP-methyl-esters + H2O  (cytosol)
   Genes: WP_268060557.1

10. RXN-11482, EC 1.3.1.10
   NADPH + H+ + Enoylpimeloyl-ACP-methyl-esters -> NADP + O-[S-(6-methoxycarbonylhexanoyl)pantetheine-4'-phosphoryl]-L-serine(1-) residue  (cytosol)